One subsystem of AGORA2 Lactobacillus iners 7 1 47FAA, a genome-scale metabolic model of Lactobacillus iners 7 1 47FAA, version 2.01: 5 reactions and 5 genes.
Reactions are grouped by the subsystem they have in other AGORA2 strains.

- L-alanine <=> D-alanine in the cytoplasm. Alanine Racemase (EC 5.1.1.1), encoded by HMPREF1027_RS02570 or HMPREF1027_RS04135. Rhea 20252; KEGG R00401; MetaNetX MNXR95693.
- 2 D-alanine + ATP => ADP + D-Alanyl-D-alanine + H+ + phosphate in the cytoplasm. D-alanine--D-alanine ligase (EC 6.3.2.4), encoded by HMPREF1027_RS03205. MetaNetX MNXR614.
- D-aspartate <=> L-aspartate in the cytoplasm. aspartase racemase (EC 5.1.1.13), encoded by HMPREF1027_RS04135.
- L-aspartate + ATP + L-glutamine + H2O => AMP + L-asparagine + L-glutamate + H+ + Diphosphate in the cytoplasm. Asparagine Synthase (Glutamine-Hydrolysing) (EC 6.3.5.4), encoded by HMPREF1027_RS03120. Rhea 12231; KEGG R00578; MetaNetX MNXR96059.
- L-aspartate + ATP + Ammonium => AMP + L-asparagine + H+ + Diphosphate in the cytoplasm. asparagine synthetase (EC 6.3.1.1), encoded by HMPREF1027_RS05850. MetaNetX MNXR81756.

Genes: HMPREF1027_RS03205, HMPREF1027_RS02570, HMPREF1027_RS04135, HMPREF1027_RS03120, HMPREF1027_RS05850

Subsystem: Alanine and aspartate metabolism